AGORA2 Bacillus cereus HD73: Sphingolipid metabolism
Organism: Bacillus cereus HD73
6 reactions and 11 genes.

- N-Acetyl-D-galactosaminyl-1,4-beta-N-acetylneuraminyl-2,3-alpha-D- galactosyl-1,4-beta-D-glucosylceramide + H2O <-> N-acetylneuraminate + GA2 in the cytosol. N-Acetyl-D-galactosaminyl-(N-acetylneuraminyl)-D-galactosyl-D-glucosylceramide Hydrolase, encoded by IG1_RS05865.
- beta-D-Galactosyl-1,4-beta-D-glucosylceramide + N-acetylneuraminate <-> alpha-N-acetylneuraminosyl-(2->3)-beta-D-galactosyl-(1->4)-beta-D-glucosylceramide(1-) + H2O in the cytosol. (N-Acetylneuraminyl)-D-galactosyl-D-glucosylceramide hydrolase, encoded by IG1_RS05865.
- beta-D-Galactosyl-1,4-beta-D-glucosylceramide + H2O <-> D-Galactose + D-glucosyl-N-acylsphingosine in the cytosol. beta-D-Galactosyl-1,4-beta-D-glucosylceramide galactohydrolase, encoded by IG1_RS08870 or IG1_RS24770 or IG1_RS24780 or IG1_RS28220.
- beta-D-Galactosyl-1,4-beta-D-glucosylceramide + H2O <-> beta D-Galactose + D-glucosyl-N-acylsphingosine in the cytosol. beta-D-Galactosyl-1,4-beta-D-glucosylceramide galactohydrolase, encoded by IG1_RS28220 or IG1_RS24780 or IG1_RS08870 or IG1_RS24770.
- H2O + sphingomyelin betaine -> choline phosphate(1-) + N-acylsphingosine + H+ in the cytosol. Sphingomyelin Phosphodiesterase (EC 3.1.4.12), encoded by IG1_RS03970 or WP_001171087.1 or IG1_RS06190 or WP_000748647.1 or IG1_RS20945 or IG1_RS06185.
- N-acetylneuraminosyl-D-galactosyl-N-acetyl-D-galactosaminyl-(N-acetylneuraminosyl)-D-galactosyl-D-glucosylceramide dianion + H2O -> N-acetylneuraminate + ganglioside GM1 in the cytosol. Sialidase, Cytosol (Neu2), encoded by IG1_RS05865.